Escherichia_47 (cgj-tang/MAMBO_MCMC_run): Porphyrin and chlorophyll metabolism
Organism: Escherichia coli IHE3034
24 reactions and 19 genes.
The model file names no subsystems; reactions are grouped by the subsystem or pathway that their identifiers have in BiGG, VMH, KEGG or MetaCyc, so a group may be only a fragment of its pathway.

- 4 H+ + UroporphyrinogenI ⇌ 4 CO2 + CoproporphyrinogenI in the cytosol_0. Uroporphyrinogen I carboxy-lyase (EC 4.1.1.37), encoded by fig|714962.3.peg.4503.
- ATP + H+ + Cob(I)yrinate diamide ⇌ Triphosphate + Adenosyl cobyrinate diamide in the cytosol_0. ATP:cob(I)yrinic acid-a,c-diamide Cobeta-adenosyltransferase (EC 2.5.1.17), encoded by fig|714962.3.peg.1506.
- ATP + H+ + Cobinamide ⇌ Triphosphate + Adenosyl cobinamide in the cytosol_0. ATP:cobinamide Cobeta-adenosyltransferase (EC 2.5.1.17), encoded by fig|714962.3.peg.1506.
- ATP + Adenosyl cobinamide ⇌ ADP + H+ + Adenosyl cobinamide phosphate in the cytosol_0. Adenosyl cobinamide kinase (EC 2.7.1.156), encoded by (fig|714962.3.peg.2230) or (fig|714962.3.peg.68).
- GTP + Adenosyl cobinamide phosphate ⇌ PPi + H+ + Adenosylcobinamide-GDP in the cytosol_0. Adenosyl cobinamide phosphate guanyltransferase (EC 2.7.7.62), encoded by fig|714962.3.peg.2230.
- alpha-Ribazole + Adenosylcobinamide-GDP ⇌ H+ + GMP + Calomide in the cytosol_0. Adenosylcobalamin 5'-phosphate synthase (EC 2.7.8.26), encoded by fig|714962.3.peg.2229.
- GTP + Adenosyl cobinamide ⇌ GDP + H+ + Adenosyl cobinamide phosphate in the cytosol_0. rxn04413 (EC 2.7.1.156), encoded by (fig|714962.3.peg.2230) or (fig|714962.3.peg.68).
- 2 5-Aminolevulinate → 2 H2O + H+ + Porphobilinogen in the cytosol_0. 5 aminolevulinate hydro lyase adding 5 aminolevulinate and cyclizing porphobilinogen forming (EC 4.2.1.24), encoded by fig|714962.3.peg.358.
- H2O + 4 Porphobilinogen → 4 NH3 + Hydroxymethylbilane in the cytosol_0. porphobilinogen 4 2 carboxyethyl 3 carboxymethylpyrrol 2 ylmethyltransferase hydrolysing (EC 2.5.1.61, 4.3.1.8), encoded by fig|714962.3.peg.4286.
- Hydroxymethylbilane ⇌ H2O + UroporphyrinogenIII in the cytosol_0. Hydroxymethylbilane hydro-lyase(cyclizing) (EC 4.2.1.75), encoded by (fig|714962.3.peg.4285) or (fig|714962.3.peg.337).
- 4 H+ + UroporphyrinogenIII ⇌ 4 CO2 + CoproporphyrinogenIII in the cytosol_0. Uroporphyrinogen-III carboxy-lyase (EC 4.1.1.37), encoded by fig|714962.3.peg.4503.
- 2 S-Adenosyl-L-methionine + CoproporphyrinogenIII ⇌ 2 CO2 + 2 L-Methionine + ProtoporphyrinogenIX + 2 5'-Deoxyadenosine in the cytosol_0. coproporphyrinogen III S adenosyl L methionine oxidoreductasedecarboxylating (EC 1.3.98.3, 1.3.99.22), encoded by fig|714962.3.peg.4368.
- O2 + 2 H+ + CoproporphyrinogenIII ⇌ 2 H2O + 2 CO2 + ProtoporphyrinogenIX in the cytosol_0. Coproporphyrinogen:oxygen oxidoreductase(decarboxylating) (EC 1.3.3.3), encoded by fig|714962.3.peg.2795.
- 2 H+ + Cobalt-precorrin 8 ⇌ Cobyrinate in the cytosol_0. precorrin-8X methylmutase (EC 5.4.1.2, 5.4.99.60), encoded by fig|714962.3.peg.711.
- O2 + 4 H+ + 4 Fe2+ ⇌ 2 H2O + 4 fe3 in the cytosol_0. Fe(II):oxygen oxidoreductase (EC 1.16.3.1), encoded by fig|714962.3.peg.819.
- Nicotinate ribonucleotide + Dimethylbenzimidazole ⇌ H+ + Niacin + alpha-Ribazole 5'-phosphate in the cytosol_0. Nicotinate nucleotide dimethylbenzimidazole phospho D ribosyltransferase (EC 2.4.2.21), encoded by fig|714962.3.peg.2228.
- H2O + alpha-Ribazole 5'-phosphate → Phosphate + alpha-Ribazole in the cytosol_0. alpha-ribazole 5-phosphate phosphatase (EC 3.1.3.73), encoded by fig|714962.3.peg.665.
- 3 H+ + Precorrin 8 ⇌ Hydrogenobyrinate in the cytosol_0. Precorrin 8X 11,12-methylmutase (EC 5.4.1.2, 5.4.99.61), encoded by fig|714962.3.peg.711.
- Protoporphyrin + Fe2+ ⇌ Heme + 2 H+ in the cytosol_0. protoheme ferro lyase protoporphyrin forming (EC 4.99.1.1), encoded by fig|714962.3.peg.470.
- H2O + Heme + Farnesyldiphosphate ⇌ PPi + H+ + hemeO in the cytosol_0. protoheme IX farnesyltransferase (EC 2.5.1.-), encoded by fig|714962.3.peg.419.
- NAD + Precorrin 2 → NADH + 2 H+ + Sirohydrochlorin in the cytosol_0. S-Adenosyl-L-methionine:uroporphyrin-III C-methyltransferase (EC 1.3.1.76), encoded by unknown gene.
- Sirohydrochlorin + Fe2+ → 2 H+ + Siroheme in the cytosol_0. S-Adenosyl-L-methionine:uroporphyrin-III C-methyltransferase (EC 4.99.1.4), encoded by unknown gene.
- ATP + L-Glutamate + tRNA-Glu → PPi + AMP + H+ + L-Glutamyl-tRNA-Glu in the cytosol_0. L-Glutamate:tRNA(Glu) ligase (AMP-forming) (EC 6.1.1.17, 6.1.1.24), encoded by fig|714962.3.peg.2762.
- NADPH + H+ + L-Glutamyl-tRNA-Glu ⇌ NADP + L-Glutamate1-semialdehyde + tRNA-Glu in the cytosol_0. L glutamate semialdehyde NADP oxidoreductaseL glutamyl tRNAGlu forming (EC 1.2.1.70), encoded by fig|714962.3.peg.1388.

Genes: fig|714962.3.peg.4503, fig|714962.3.peg.4286, fig|714962.3.peg.4285, fig|714962.3.peg.337, fig|714962.3.peg.1506, fig|714962.3.peg.2762, fig|714962.3.peg.358, fig|714962.3.peg.2230, fig|714962.3.peg.68, fig|714962.3.peg.711, fig|714962.3.peg.4368, fig|714962.3.peg.419, fig|714962.3.peg.665, fig|714962.3.peg.2795, fig|714962.3.peg.2229, fig|714962.3.peg.819, fig|714962.3.peg.2228, fig|714962.3.peg.1388, fig|714962.3.peg.470